One subsystem of AGORA2 Enterococcus faecalis str Symbioflor 1, a genome-scale metabolic model of Enterococcus faecalis str Symbioflor 1, version 2.01: 5 reactions and 6 genes.

1. Dimethylallyltranstransferase, EC 2.5.1.1
   Dimethylallyl diphosphate + Isopentenyl diphosphate → Geranyl diphosphate + Diphosphate  (cytosol)
   Genes: unknown genes and EFS1_RS04180
   Rhea 22411; KEGG R01658; MetaNetX MNXR97512

2. Geranyltranstransferase, EC 2.5.1.10
   Geranyl diphosphate + Isopentenyl diphosphate → Farnesyl diphosphate + Diphosphate  (cytosol)
   Genes: unknown genes and EFS1_RS04180) or EFS1_RS04180
   Rhea 19364; KEGG R02003; MetaNetX MNXR99634

3. Farnesyltranstransferase, EC 2.5.1.29
   Farnesyl diphosphate + Isopentenyl diphosphate → 2-trans,6-trans,10-trans-geranylgeranyl diphosphate(3-) + Diphosphate  (cytosol)
   Genes: (EFS1_RS08850 or EFS1_RS13670) or EFS1_RS13665
   MetaNetX MNXR55435

4. Farnesyltranstransferase (Trans, Trans, Cis-Geranylgeranyl Diphosphate-Generating), EC 2.5.1.-
   Farnesyl diphosphate + Isopentenyl diphosphate → Diphosphate + trans,trans,cis-Geranylgeranyl diphosphate  (cytosol)
   Genes: EFS1_RS10310
   MetaNetX MNXR99666

5. Squalene epoxidase (nad[c])
   H+ + NADH + O2 + squalene → (S)-2,3-epoxysqualene + H2O + NAD+  (cytosol)
   Genes: WP_002389604.1
   MetaNetX MNXR4898

Genes: EFS1_RS04180, EFS1_RS08850, EFS1_RS13670, EFS1_RS13665, EFS1_RS10310, WP_002389604.1

Subsystem: Cholesterol metabolism